EMBL GEMs Ruminococcus albus 7 DSM 20455: Cofactor and Prosthetic Group Biosynthesis
Organism: Ruminococcus albus 7 DSM 20455
91 reactions and 69 genes.
The model file names no subsystems; reactions are grouped by the subsystem or pathway that their identifiers have in BiGG, VMH, KEGG or MetaCyc, so a group may be only a fragment of its pathway.

1. 4-amino-4-deoxychorismate synthase (ADCS), EC 2.6.1.85
   Chorismate + L-Glutamine → 4-amino-4-deoxychorismate + L-Glutamate  (cytosol)

2. 4-aminobenzoate synthase (ADCL), EC 4.1.3.38
   4-amino-4-deoxychorismate → 4-Aminobenzoate + H+ + Pyruvate  (cytosol)
   Genes: WP_013498609.1

3. Dihydropteroate synthase (DHPS2), EC 2.5.1.15
   4-Aminobenzoate + 6-hydroxymethyl-dihydropterin pyrophosphate → Dihydropteroate + Diphosphate  (cytosol)
   Genes: WP_037304827.1

4. Dihydrofolate synthase (DHFS), EC 6.3.2.17
   ATP + Dihydropteroate + L-Glutamate → ADP + 7,8-Dihydrofolate + H+ + Phosphate  (cytosol)
   Genes: WP_013498021.1 or WP_013499032.1

5. Dihydrofolate reductase (DHFR), EC 1.5.1.3
   7,8-Dihydrofolate + H+ + NADPH ⇌ NADP+ + 5,6,7,8-Tetrahydrofolate  (cytosol)
   Genes: WP_013498583.1

6. 1-deoxy-D-xylulose 5-phosphate synthase (DXPS), EC 2.2.1.7
   Glyceraldehyde 3-phosphate + H+ + Pyruvate → CO2 + 1-deoxy-D-xylulose 5-phosphate  (cytosol)
   Genes: WP_013498619.1

7. 1-deoxy-D-xylulose reductoisomerase (DXPRIi), EC 1.1.1.267
   1-deoxy-D-xylulose 5-phosphate + H+ + NADPH → 2-C-methyl-D-erythritol 4-phosphate + NADP+  (cytosol)
   Genes: WP_013498770.1

8. 2-C-methyl-D-erythritol 4-phosphate cytidylyltransferase (MEPCT), EC 2.7.7.60
   2-C-methyl-D-erythritol 4-phosphate + CTP + H+ → 4-(cytidine 5'-diphospho)-2-C-methyl-D-erythritol + Diphosphate  (cytosol)
   Genes: WP_013498443.1 or WP_013499569.1

9. 4-(cytidine 5'-diphospho)-2-C-methyl-D-erythritol kinase (CDPMEK), EC 2.7.1.148
   4-(cytidine 5'-diphospho)-2-C-methyl-D-erythritol + ATP → 2-phospho-4-(cytidine 5'-diphospho)-2-C-methyl-D-erythritol + ADP + H+  (cytosol)
   Genes: WP_013498407.1

10. 2-C-methyl-D-erythritol 2,4-cyclodiphosphate synthase (MECDPS), EC 4.6.1.12
   2-phospho-4-(cytidine 5'-diphospho)-2-C-methyl-D-erythritol → 2-C-methyl-D-erythritol 2,4-cyclodiphosphate + CMP  (cytosol)
   Genes: WP_013499536.1

11. 2C-methyl-D-erythritol 2,4 cyclodiphosphate dehydratase (MECDPDH2)
   2-C-methyl-D-erythritol 2,4-cyclodiphosphate + NADH → 1-hydroxy-2-methyl-2-(E)-butenyl 4-diphosphate + H2O + NAD+  (cytosol)
   Genes: WP_013498768.1

12. 1-hydroxy-2-methyl-2-(E)-butenyl 4-diphosphate reductase (dmpp) (DMPPS), EC 1.17.1.2
   H+ + 1-hydroxy-2-methyl-2-(E)-butenyl 4-diphosphate + NADH → Dimethylallyl diphosphate + H2O + NAD+  (cytosol)
   Genes: WP_013498437.1

13. Dimethylallyltranstransferase (DMATT), EC 2.5.1.1
   Dimethylallyl diphosphate + Isopentenyl diphosphate → Geranyl diphosphate + Diphosphate  (cytosol)
   Genes: WP_013498620.1

14. Geranyltranstransferase (GRTT), EC 2.5.1.10
   Geranyl diphosphate + Isopentenyl diphosphate → Farnesyl diphosphate + Diphosphate  (cytosol)
   Genes: WP_013498620.1

15. Octaprenyl pyrophosphate synthase (OCTDPS), EC 2.5.1.90
   Farnesyl diphosphate + 5 Isopentenyl diphosphate → All-trans-Octaprenyl diphosphate + 5 Diphosphate  (cytosol)

16. 1,4-dihydroxy-2-naphthoate octaprenyltransferase (DHNAOT4), EC 2.5.1.74
   1,4-Dihydroxy-2-naphthoate + H+ + All-trans-Octaprenyl diphosphate → 2-Demethylmenaquinol 8 + CO2 + Diphosphate  (cytosol)

17. S-adenosylmethione:2-demthylmenaquinole methyltransferase (menaquinone 8) (AMMQLT8), EC 2.1.1.163
   2-Demethylmenaquinol 8 + S-Adenosyl-L-methionine → S-Adenosyl-L-homocysteine + H+ + Menaquinol 8  (cytosol)
   Genes: WP_013496972.1

18. Undecaprenyl diphosphate synthase (UDCPDPS), EC 2.5.1, 2.5.1.31, 2.5.1.
   Farnesyl diphosphate + 8 Isopentenyl diphosphate → 8 Diphosphate + Undecaprenyl diphosphate  (cytosol)
   Genes: WP_013498772.1

19. 1-hydroxy-2-methyl-2-(E)-butenyl 4-diphosphate reductase (ipdp) (IPDPS), EC 1.17.1.2
   H+ + 1-hydroxy-2-methyl-2-(E)-butenyl 4-diphosphate + NADH → H2O + Isopentenyl diphosphate + NAD+  (cytosol)
   Genes: WP_013498437.1

20. Thiazole phosphate synthesis (THZPSN3)
   ATP + Dehydroglycine + 1-deoxy-D-xylulose 5-phosphate + H+ + IscS with bound sulfur + NADPH → 4-Methyl-5-(2-phosphoethyl)-thiazole + AMP + CO2 + 2 H2O + IscS sulfur acceptor protein + NADP+ + Diphosphate  (cytosol)
   Genes: WP_013497598.1 and WP_013498373.1 and WP_013498798.1 and WP_013498803.1

21. Thiamine-phosphate diphosphorylase (TMPPP), EC 2.5.1.3
   2-Methyl-4-amino-5-hydroxymethylpyrimidine diphosphate + 4-Methyl-5-(2-phosphoethyl)-thiazole + H+ → Diphosphate + Thiamin monophosphate  (cytosol)
   Genes: WP_013498802.1 or WP_013498803.1 or WP_013498804.1

22. Thiamine-phosphate kinase (TMPK), EC 2.7.4.16
   ATP + Thiamin monophosphate → ADP + Thiamine diphosphate  (cytosol)

23. Thiamin pyrophosphatase (TDP), EC 3.6.1.15
   H2O + Thiamine diphosphate → H+ + Phosphate + Thiamin monophosphate  (cytosol)
   Genes: WP_013497646.1

24. ISC Cysteine desulfuration (ICYSDS)
   L-Cysteine + IscS sulfur acceptor protein → L-Alanine + IscS with bound sulfur  (cytosol)
   Genes: WP_013498373.1

25. Alanine transaminase (ALATA_L2)
   L-Alanine + Pyridoxal 5'-phosphate → Pyridoxamine 5'-phosphate + Pyruvate  (cytosol)
   Genes: WP_028504391.1

26. Hypothetical enyme (HYPOE), EC 3.1.3.74
   H2O + Pyridoxamine 5'-phosphate → Phosphate + Pyridoxamine  (cytosol)

27. Pyridoxamine kinase (PYDAMK), EC 2.7.1.35
   ATP + Pyridoxamine → ADP + H+ + Pyridoxamine 5'-phosphate  (cytosol)
   Genes: WP_013499759.1

28. Pyridoxamine 5'-phosphate oxidase (PYAM5PO), EC 1.4.3.5
   H2O + O2 + Pyridoxamine 5'-phosphate → Hydrogen peroxide + Ammonium + Pyridoxal 5'-phosphate  (cytosol)
   Genes: WP_013499392.1

29. D-alanine transaminase (ALATA_D2)
   D-Alanine + Pyridoxal 5'-phosphate → Pyridoxamine 5'-phosphate + Pyruvate  (cytosol)
   Genes: WP_028504391.1

30. Pyridoxal 5-phosphate phosphatase (PYDXPP), EC 3.1.3.74
   H2O + Pyridoxal 5'-phosphate → Phosphate + Pyridoxal  (cytosol)
   Genes: WP_013498637.1 or WP_013499173.1

31. Pyridoxal kinase (PYDXK), EC 2.7.1.35
   ATP + Pyridoxal → ADP + H+ + Pyridoxal 5'-phosphate  (cytosol)
   Genes: WP_013499759.1

32. ISC [2Fe-2S] regeneration (I2FE2SR)
   [2Fe-1S] desulfurated iron-sulfur cluster + IscS with bound sulfur + IscU scaffold protein → 4 H+ + IscS sulfur acceptor protein + IscU with bound [2Fe-2S] cluster  (cytosol)

33. ISC [2Fe-2S] Transfer (I2FE2ST)
   4 H+ + IscU with bound [2Fe-2S] cluster → [2Fe-2S] iron-sulfur cluster + IscU scaffold protein  (cytosol)

34. Biotin synthase (BTS5)
   [2Fe-2S] iron-sulfur cluster + S-Adenosyl-L-methionine + Dethiobiotin → [2Fe-1S] desulfurated iron-sulfur cluster + Biotin + 5'-Deoxyadenosine + H+ + L-Methionine  (cytosol)
   Genes: WP_013498351.1

35. Biotin synthase (BTS3r), EC 2.8.1.6
   Dethiobiotin + 2 Sulfur ⇌ Biotin + Hydrogen sulfide  (cytosol)
   Genes: WP_013497285.1

36. 5'-deoxyadenosine nuclosidase (5DOAN)
   5'-Deoxyadenosine + H2O → 5'-deoxyribose + Adenine  (cytosol)
   Genes: WP_013498258.1

37. 4-amino-2-methyl-5-phosphomethylpyrimidine synthetase (AMPMS2)
   5-amino-1-(5-phospho-D-ribosyl)imidazole + H2O + NAD+ → 4-Amino-2-methyl-5-phosphomethylpyrimidine + 2 Formate + 3 H+ + NADH  (cytosol)
   Genes: WP_013498805.1

38. Phosphomethylpyrimidine kinase (PMPK), EC 2.7.4.7
   4-Amino-2-methyl-5-phosphomethylpyrimidine + ATP → 2-Methyl-4-amino-5-hydroxymethylpyrimidine diphosphate + ADP  (cytosol)
   Genes: WP_013498804.1

39. 2-Methyl-4-amino-5-hydroxymethylpyrimidine diphosphatase (2MAHMP)
   2-Methyl-4-amino-5-hydroxymethylpyrimidine diphosphate + H2O → 4-Amino-2-methyl-5-phosphomethylpyrimidine + H+ + Phosphate  (cytosol)
   Genes: WP_013497646.1

40. Aspartate 1-decarboxylase (ASP1DC), EC 4.1.1.15
   L-Aspartate + H+ → Beta-Alanine + CO2  (cytosol)
   Genes: WP_013499139.1

41. Pantothenate synthase (PANTS), EC 6.3.2.1
   Beta-Alanine + ATP + (R)-Pantoate → AMP + H+ + (R)-Pantothenate + Diphosphate  (cytosol)
   Genes: WP_013499138.1

42. Pantothenate kinase (PNTK), EC 2.7.1.33
   ATP + (R)-Pantothenate → D-4'-Phosphopantothenate + ADP + H+  (cytosol)
   Genes: WP_013497994.1

43. Phosphopantothenate-cysteine ligase (PPNCL2), EC 6.3.2.5
   D-4'-Phosphopantothenate + CTP + L-Cysteine → N-((R)-4-Phosphopantothenoyl)-L-cysteine + CMP + H+ + Diphosphate  (cytosol)
   Genes: WP_013497711.1

44. Phosphopantothenoylcysteine decarboxylase (PPCDC), EC 4.1.1.36
   N-((R)-4-Phosphopantothenoyl)-L-cysteine + H+ → CO2 + Pantetheine 4'-phosphate  (cytosol)
   Genes: WP_013497711.1

45. Pantetheine-phosphate adenylyltransferase (PTPATi), EC 2.7.7.3
   ATP + H+ + Pantetheine 4'-phosphate → Dephospho-CoA + Diphosphate  (cytosol)
   Genes: WP_013483695.1

46. Dephospho-CoA kinase (DPCOAK), EC 2.7.1.24
   ATP + Dephospho-CoA → ADP + CoA + H+  (cytosol)
   Genes: WP_013483929.1

47. L-aspartate oxidase (ASPO3)
   L-Aspartate + Ubiquinone-8 → H+ + Iminoaspartate + Ubiquinol-8  (cytosol)
   Genes: WP_013499692.1

48. Quinolinate synthase (QULNS), EC 2.5.1.72
   Dihydroxyacetone phosphate + Iminoaspartate → 2 H2O + Phosphate + Quinolinate  (cytosol)
   Genes: WP_085977447.1

49. Nicotinate-nucleotide diphosphorylase (carboxylating) (NNDPR), EC 2.4.2.19
   2 H+ + 5-Phospho-alpha-D-ribose 1-diphosphate + Quinolinate → CO2 + Nicotinate D-ribonucleotide + Diphosphate  (cytosol)
   Genes: WP_013499693.1

50. L-aspartate oxidase (ASPO4)
   L-Aspartate + Menaquinone 8 → H+ + Iminoaspartate + Menaquinol 8  (cytosol)
   Genes: WP_013499692.1

51. L-aspartate oxidase (ASPO5), EC 1.5.99
   L-Aspartate + Fumarate → H+ + Iminoaspartate + Succinate  (cytosol)
   Genes: WP_013499692.1

52. L-aspartate oxidase (ASPO6), EC 1.4.3.16
   L-Aspartate + O2 → H+ + Hydrogen peroxide + Iminoaspartate  (cytosol)
   Genes: WP_013499692.1

53. Biotin synthase (BTS4), EC 2.8.1.6
   S-Adenosyl-L-methionine + Dethiobiotin + Sulfur → Biotin + 5'-Deoxyadenosine + H+ + L-Methionine  (cytosol)
   Genes: WP_013498351.1

54. 3,4-Dihydroxy-2-butanone-4-phosphate synthase (DB4PS), EC 4.1.99.12
   D-Ribulose 5-phosphate → 3,4-dihydroxy-2-butanone 4-phosphate + Formate + H+  (cytosol)
   Genes: WP_013498285.1

55. Riboflavin synthase (RBFSa), EC 2.5.1.78
   4-(1-D-Ribitylamino)-5-aminouracil + 3,4-dihydroxy-2-butanone 4-phosphate → 6,7-Dimethyl-8-(1-D-ribityl)lumazine + 2 H2O + Phosphate  (cytosol)
   Genes: WP_013498286.1 or (WP_013498284.1 and WP_013498286.1)

56. Riboflavin synthase (RBFSb), EC 2.5.1.9
   2 6,7-Dimethyl-8-(1-D-ribityl)lumazine → 4-(1-D-Ribitylamino)-5-aminouracil + Riboflavin  (cytosol)
   Genes: WP_013498286.1 or (WP_013498284.1 and WP_013498286.1)

57. Riboflavin kinase (RBFK), EC 2.7.1.26
   ATP + Riboflavin → ADP + FMN + H+  (cytosol)
   Genes: WP_013498441.1 or WP_013499592.1

58. FMN adenylyltransferase (FMNAT), EC 2.7.7.2
   ATP + FMN + H+ → FAD + Diphosphate  (cytosol)
   Genes: WP_013499592.1

59. 2,3-dihydroxybenzoylserine hydrolase (DHBSH)
   2,3-dihydroxybenzoylserine + H2O → 2,3-Dihydroxybenzoate + L-Serine  (cytosol)

60. 2,3-dihydroxybenzoate adenylate synthase (DHBS), EC 2.7.7.58
   2,3-Dihydroxybenzoate + ATP + H+ → (2,3-Dihydroxybenzoyl)adenylate + Diphosphate  (cytosol)
   Genes: WP_013497574.1

61. Enterochelin synthase (ENTCS_1)
   3 (2,3-Dihydroxybenzoyl)adenylate + 3 L-seryl-AMP → 6 AMP + Enterochelin + 6 H+  (cytosol)

62. (L-seryl)adenylate synthase (SERASr)
   ATP + H+ + L-Serine ⇌ Diphosphate + L-seryl-AMP  (cytosol)
   Genes: WP_013497586.1

63. GDP diphosphokinase (GDPDPK), EC 2.7.6.5
   ATP + GDP → AMP + H+ + Guanosine 3',5'-bis(diphosphate)  (cytosol)
   Genes: WP_013499155.1

64. Guanosine-3',5'-bis(diphosphate) 3'-diphosphatase (PPGPPDP), EC 3.1.7.2
   H2O + Guanosine 3',5'-bis(diphosphate) → GDP + Diphosphate  (cytosol)
   Genes: WP_013499155.1

65. Glutathione oxidoreductase (GTHOr), EC 1.8.1.7
   Oxidized glutathione + H+ + NADPH ⇌ 2 Reduced glutathione + NADP+  (cytosol)

66. GTP cyclohydrolase I (GTPCI), EC 3.5.4.16
   GTP + H2O → 2-Amino-4-hydroxy-6-(erythro-1,2,3-trihydroxypropyl)dihydropteridine triphosphate + Formate + H+  (cytosol)
   Genes: WP_013496961.1 or WP_013496963.1

67. Dihydroneopterin triphosphate pyrophosphatase (DNTPPA), EC 3.6.1.67
   2-Amino-4-hydroxy-6-(erythro-1,2,3-trihydroxypropyl)dihydropteridine triphosphate + H2O → Dihydroneopterin monophosphate + H+ + Diphosphate  (cytosol)
   Genes: WP_013498493.1 or WP_013498939.1 or WP_013499530.1

68. Dihydroneopterin monophosphate dephosphorylase (DNMPPA), EC 3.6.1.-
   Dihydroneopterin monophosphate + H2O → Dihydroneopterin + Phosphate  (cytosol)
   Genes: WP_013498939.1 or WP_013499530.1

69. Dihydroneopterin aldolase reversible (DHNPA2r), EC 4.1.2.25
   Dihydroneopterin ⇌ 6-hydroxymethyl dihydropterin + Glycolaldehyde  (cytosol)
   Genes: WP_013498267.1

70. 6-hydroxymethyl-dihydropterin pyrophosphokinase (HPPK2), EC 2.7.6.3
   6-hydroxymethyl dihydropterin + ATP → 6-hydroxymethyl-dihydropterin pyrophosphate + AMP + H+  (cytosol)

71. GTP cyclohydrolase II (25drapp) (GTPCII2), EC 3.5.4.25
   GTP + 3 H2O → 2,5-Diamino-6-(ribosylamino)-4-(3H)-pyrimidinone 5'-phosphate + Formate + 2 H+ + Diphosphate  (cytosol)
   Genes: WP_013498285.1

72. Diaminohydroxyphosphoribosylaminopryrimidine deaminase (25drapp) (DHPPDA2), EC 3.5.4.26
   2,5-Diamino-6-(ribosylamino)-4-(3H)-pyrimidinone 5'-phosphate + H+ + H2O → 5-Amino-6-(5'-phosphoribosylamino)uracil + Ammonium  (cytosol)
   Genes: WP_013498283.1

73. 5-amino-6-(5-phosphoribosylamino)uracil reductase (APRAUR), EC 1.1.1.193
   5-Amino-6-(5'-phosphoribosylamino)uracil + H+ + NADPH → 5-Amino-6-(5'-phosphoribitylamino)uracil + NADP+  (cytosol)
   Genes: WP_013498283.1

74. Pyrimidine phosphatase (PMDPHT), EC 3.1.3.-
   5-Amino-6-(5'-phosphoribitylamino)uracil + H2O → 4-(1-D-Ribitylamino)-5-aminouracil + Phosphate  (cytosol)

75. GTP diphosphokinase (GTPDPK), EC 2.7.6.5
   ATP + GTP → AMP + Guanosine 3'-diphosphate 5'-triphosphate + H+  (cytosol)
   Genes: WP_013483749.1 or WP_013498333.1

76. Guanosine 3'-diphosphate 5'-triphosphate 3'-diphosphatase (GDPTPDP), EC 3.1.7.2
   Guanosine 3'-diphosphate 5'-triphosphate + H2O → GTP + Diphosphate  (cytosol)
   Genes: WP_013499155.1

77. Hydroxymethylpyrimidine kinase (ATP) (HMPK1), EC 2.7.1.49
   4-Amino-5-hydroxymethyl-2-methylpyrimidine + ATP → 4-Amino-2-methyl-5-phosphomethylpyrimidine + ADP + H+  (cytosol)
   Genes: WP_013498804.1 or WP_013499759.1

78. 3-methyl-2-oxobutanoate hydroxymethyltransferase (MOHMT), EC 2.1.2.11
   3-Methyl-2-oxobutanoate + H2O + 5,10-Methylenetetrahydrofolate → 2-Dehydropantoate + 5,6,7,8-Tetrahydrofolate  (cytosol)
   Genes: WP_013499137.1

79. 2-dehydropantoate 2-reductase (DPR), EC 1.1.1.169
   2-Dehydropantoate + H+ + NADPH → NADP+ + (R)-Pantoate  (cytosol)
   Genes: WP_013497242.1

80. NAD diphosphatase (NADDP), EC 3.6.1.9
   H2O + NAD+ → AMP + 2 H+ + NMN  (cytosol)
   Genes: WP_013498398.1 or WP_013498939.1 or WP_013499159.1 or WP_013499402.1

81. Nicotinamide-nucleotide adenylyltransferase (NMNAT), EC 2.7.7.18
   ATP + H+ + NMN → NAD+ + Diphosphate  (cytosol)
   Genes: WP_013499609.1 or WP_013499666.1

82. NAD kinase (NADK), EC 2.7.1.23
   ATP + NAD+ → ADP + H+ + NADP+  (cytosol)
   Genes: WP_013498617.1

83. NAD nucleosidase (NADN), EC 3.5.1.-
   H2O + NAD+ → ADPribose + H+ + Nicotinamide  (cytosol)

84. NAD synthase (nh3) (NADS1), EC 6.3.1.5
   ATP + Deamino-NAD+ + Ammonium → AMP + H+ + NAD+ + Diphosphate  (cytosol)
   Genes: WP_013498298.1

85. Naphthoate synthase (NPHS), EC 4.1.3.36
   O-Succinylbenzoyl-CoA → CoA + 1,4-Dihydroxy-2-naphthoate  (cytosol)

86. Ribosylnicotinamide kinase (RNMK), EC 2.7.1.22
   ATP + N Ribosylnicotinamide C11H15N2O5 → ADP + H+ + NMN  (cytosol)

87. Tyrosine lyase (TYRL), EC 4.1.99.19
   S-Adenosyl-L-methionine + NADPH + L-Tyrosine → P-Cresol + 5'-Deoxyadenosine + Dehydroglycine + H+ + L-Methionine + NADP+  (cytosol)
   Genes: WP_085977456.1

88. 4-Hydroxy-L-threonine kinase (4HTHRK), EC 2.7.1
   4-Hydroxy-L-threonine + ATP → ADP + H+ + O-Phospho-4-hydroxy-L-threonine  (cytosol)

89. 4-Hydroxy-L-threonine synthase (4HTHRS), EC 4.2.3.1
   H2O + O-Phospho-4-hydroxy-L-threonine → 4-Hydroxy-L-threonine + Phosphate  (cytosol)
   Genes: WP_013483728.1

90. Pyridoxine 5-phosphate phosphatase (PDXPP), EC 3.1.3.74
   H2O + Pyridoxine 5'-phosphate → Phosphate + Pyridoxine  (cytosol)
   Genes: WP_013498637.1

91. Pyridoxine kinase (PYDXNK), EC 2.7.1.35
   ATP + Pyridoxine → ADP + H+ + Pyridoxine 5'-phosphate  (cytosol)
   Genes: WP_013499759.1